One subsystem of BiGGr 562_13753, a genome-scale metabolic model of Escherichia coli (genome 562.13753): 132 reactions and 105 genes.
The model file names no subsystems; reactions are grouped by the subsystem or pathway that their identifiers have in BiGG, VMH, KEGG or MetaCyc, so a group may be only a fragment of its pathway.

- N-Acetylmuramate [extracellular space] → N-Acetylmuramate [periplasm]. N-acetylmuramate transport via diffusion (extracellular to periplasm), encoded by MAILLFGJ_00767 or MAILLFGJ_01443 or MAILLFGJ_01894 or MAILLFGJ_02844.
- N-Acetylmuramate [periplasm] + phosphonatoenolpyruvate [cytosol] → N-acetyl-beta-muramate 6-phosphate [cytosol] + pyruvate [cytosol]. N-acetylmuramate transport via PEP:Pyr PTS (periplasm), encoded by MAILLFGJ_03025 and MAILLFGJ_03024 and MAILLFGJ_03023 and MAILLFGJ_03036.
- nitrate [periplasm] + ubiquinol-8 [cytosol] → H2O [periplasm] + nitrite [periplasm] + ubiquinone-8 [cytosol]. Nitrate reductase (Ubiquinol-8), encoded by MAILLFGJ_02833 and MAILLFGJ_02830 and MAILLFGJ_02832 and MAILLFGJ_02834 and MAILLFGJ_02831.
- 2 hydron [periplasm] + 3 menaquinol-8 [cytosol] + nitrite [periplasm] → 2 H2O [periplasm] + 3 menaquinone-8 [cytosol] + ammonium [periplasm]. Nitrite Reductase (Menaquinole-8, periplasm), encoded by MAILLFGJ_00074 and MAILLFGJ_00075 and MAILLFGJ_00076 and MAILLFGJ_00077.
- Periplasmic protein disulfide isomerase I (reduced) [periplasm] + menaquinone-8 [cytosol] → Periplasmic protein disulfide isomerase I (oxidized) [periplasm] + menaquinol-8 [cytosol]. DsbA protein reoxidation reaction (anaerobic), encoded by MAILLFGJ_01671 and MAILLFGJ_04598.
- 2 hydron [cytosol] + menaquinol-8 [cytosol] + nitrate [cytosol] → H2O [cytosol] + 2 hydron [periplasm] + menaquinone-8 [cytosol] + nitrite [cytosol]. Nitrate reductase (Menaquinol-8) (periplasm), encoded by (MAILLFGJ_01983 and MAILLFGJ_01984 and MAILLFGJ_01982 and MAILLFGJ_01981) or (MAILLFGJ_01716 and MAILLFGJ_01719 and MAILLFGJ_01718 and MAILLFGJ_01717).
- Coprogen [extracellular space] + hydron [periplasm] → Coprogen [periplasm] + hydron [cytosol]. Coprogen transport via ton system (extracellular), encoded by MAILLFGJ_01611 and MAILLFGJ_01742 and MAILLFGJ_03737 and MAILLFGJ_03738.
- ATP(4-) [cytosol] + Coprogen [periplasm] + H2O [cytosol] → ADP(3-) [cytosol] + Coprogen [cytosol] + hydron [cytosol] + phosphate [cytosol]. Coprogen transport via ABC system (periplasm), encoded by MAILLFGJ_00658 and MAILLFGJ_00660 and MAILLFGJ_00659.
- 2 hydron [cytosol] + nitrate [cytosol] + ubiquinol-8 [cytosol] → H2O [cytosol] + 2 hydron [periplasm] + nitrite [cytosol] + ubiquinone-8 [cytosol]. Nitrate reductase (Ubiquinol-8) (periplasm), encoded by (MAILLFGJ_01983 and MAILLFGJ_01984 and MAILLFGJ_01982 and MAILLFGJ_01981) or (MAILLFGJ_01716 and MAILLFGJ_01719 and MAILLFGJ_01718 and MAILLFGJ_01717).
- Fe(III)dicitrate [extracellular space] + hydron [periplasm] → Fe(III)dicitrate [periplasm] + hydron [cytosol]. Ferric-dicitrate transport via ton system (extracellular), encoded by MAILLFGJ_01742 and MAILLFGJ_03737 and MAILLFGJ_03738 and MAILLFGJ_00306.
- ATP(4-) [cytosol] + Fe(III)dicitrate [periplasm] + H2O [cytosol] → ADP(3-) [cytosol] + 2 citrate(3-) [cytosol] + iron(3+) [cytosol] + hydron [cytosol] + phosphate [cytosol]. Iron transport from ferric-dicitrate via ABC system (periplasm), encoded by MAILLFGJ_00302 and MAILLFGJ_00303 and MAILLFGJ_00304 and MAILLFGJ_00305.
- hydron [periplasm] + thymidine [periplasm] ⇌ hydron [cytosol] + thymidine [cytosol]. thymidine transport in via proton symport (periplasm), encoded by GAP.
- adenosine [periplasm] + hydron [periplasm] ⇌ adenosine [cytosol] + hydron [cytosol]. adenosine transport in via proton symport (periplasm), encoded by GAP.
- cytidine [periplasm] + hydron [periplasm] ⇌ cytidine [cytosol] + hydron [cytosol]. cytidine transport in via proton symport (periplasm), encoded by GAP.
- Fe-enterobactin [extracellular space] + hydron [periplasm] → Fe-enterobactin [periplasm] + hydron [cytosol]. Fe-enterobactin transport via ton system (extracellular), encoded by MAILLFGJ_01103 and MAILLFGJ_01742 and MAILLFGJ_03737 and MAILLFGJ_03738.
- ATP(4-) [cytosol] + Fe-enterobactin [periplasm] + H2O [cytosol] → ADP(3-) [cytosol] + Fe-enterobactin [cytosol] + hydron [cytosol] + phosphate [cytosol]. Fe-enterobactin transport via ABC system (periplasm), encoded by MAILLFGJ_01109 and MAILLFGJ_01112 and MAILLFGJ_01110 and MAILLFGJ_01108.
- Ferroxamine minus Fe(3) [periplasm] + hydron [periplasm] → Ferroxamine minus Fe(3) [extracellular space] + hydron [cytosol]. Ferroxamine (minus Fe3) secretion (to extracellular), no gene assigned.
- Fe(III)hydoxamate, unloaded [periplasm] + hydron [periplasm] → Fe(III)hydoxamate, unloaded [extracellular space] + hydron [cytosol]. Fe(III)hydroxamate unloaded secretion (extracellular), no gene assigned.
- Ferroxamine minus Fe(3) [cytosol] + hydron [periplasm] → Ferroxamine minus Fe(3) [periplasm] + hydron [cytosol]. Ferroxamine (minus Fe3) secretion (to periplasm), no gene assigned.
- Ferrichrome minus Fe(III) [cytosol] + hydron [periplasm] → Ferrichrome minus Fe(III) [periplasm] + hydron [cytosol]. Ferrichrome (minus Fe) secretion (to periplasm), no gene assigned.
- Ferrichrome minus Fe(III) [periplasm] + hydron [periplasm] → Ferrichrome minus Fe(III) [extracellular space] + hydron [cytosol]. Ferrichrome (minus Fe) secretion (to extracellular), no gene assigned.
- 2 hydron [periplasm] + nitrite [periplasm] + 3 ubiquinol-8 [cytosol] → 2 H2O [periplasm] + ammonium [periplasm] + 3 ubiquinone-8 [cytosol]. Nitrite Reductase (Ubiquinole-8, periplasm), encoded by MAILLFGJ_00074 and MAILLFGJ_00075 and MAILLFGJ_00076 and MAILLFGJ_00077.
- N-Acetyl-D-glucosamine(anhydrous)N-Acetylmuramyl-tripeptide [periplasm] + hydron [periplasm] → N-Acetyl-D-glucosamine(anhydrous)N-Acetylmuramyl-tripeptide [cytosol] + hydron [cytosol]. GlcNAc-anhMurNAc tripeptide transport in via proton symport (periplasm), encoded by MAILLFGJ_00979.
- N-Acetyl-D-glucosamine(anhydrous)N-Acetylmuramyl-tetrapeptide [periplasm] + hydron [periplasm] → N-Acetyl-D-glucosamine(anhydrous)N-Acetylmuramyl-tetrapeptide [cytosol] + hydron [cytosol]. GlcNAc-anhMurNAc tetrapeptide transport in via proton symport (periplasm), encoded by MAILLFGJ_00979.
- N-Acetyl-D-glucosamine(anhydrous)N-Acetylmuramic acid [periplasm] + hydron [periplasm] → N-Acetyl-D-glucosamine(anhydrous)N-Acetylmuramic acid [cytosol] + hydron [cytosol]. GlcNAc-anhMurNAc transport in via proton symport (periplasm), encoded by MAILLFGJ_00979.
- Coprogen unloaded (no Fe(III)) [cytosol] + hydron [periplasm] → Coprogen unloaded (no Fe(III)) [periplasm] + hydron [cytosol]. Coprogen unloaded secretion, no gene assigned.
- Coprogen unloaded (no Fe(III)) [periplasm] + hydron [periplasm] → Coprogen unloaded (no Fe(III)) [extracellular space] + hydron [cytosol]. Coprogen unloaded secretion (extracellular), no gene assigned.
- Aerobactin [extracellular space] + hydron [periplasm] → Aerobactin [periplasm] + hydron [cytosol]. Aerobactin transport via ton system (extracellular), no gene assigned.
- Aerobactin [periplasm] + ATP(4-) [cytosol] + H2O [cytosol] → ADP(3-) [cytosol] + Aerobactin [cytosol] + hydron [cytosol] + phosphate [cytosol]. Aerobactin transport via ABC system (periplasm), encoded by MAILLFGJ_00658 and MAILLFGJ_00660 and MAILLFGJ_00659.
- Fe(III)hydoxamate, unloaded [cytosol] + hydron [periplasm] → Fe(III)hydoxamate, unloaded [periplasm] + hydron [cytosol]. Fe(III)hydroxamate unloaded secretion, no gene assigned.
- Ferric 2,3-dihydroxybenzoylserine [extracellular space] + hydron [periplasm] → Ferric 2,3-dihydroxybenzoylserine [periplasm] + hydron [cytosol]. Ferric 2,3-dihydroxybenzoylserine transport via ton system (extracellular), encoded by (MAILLFGJ_01742 and MAILLFGJ_03737 and MAILLFGJ_03738 and MAILLFGJ_01319) or (MAILLFGJ_01742 and MAILLFGJ_03737 and MAILLFGJ_03738 and MAILLFGJ_02784).
- 2,3-diaminopropionate [periplasm] + hydron [periplasm] → 2,3-diaminopropionate [cytosol] + hydron [cytosol]. 2,3-diaminopropionate transport in via proton symport, no gene assigned.
- Fusidic acid [periplasm] + hydron [periplasm] → Fusidic acid [extracellular space] + hydron [cytosol]. Fusidic acid transport via TolC system, encoded by (MAILLFGJ_01008 and MAILLFGJ_03773 and MAILLFGJ_01007) or (MAILLFGJ_01008 and MAILLFGJ_03773 and MAILLFGJ_03068).
- Fusidic acid [extracellular space] ⇌ Fusidic acid [periplasm]. Fusidic acid transport via diffusion (extracellular to periplasm), encoded by MAILLFGJ_02844 or MAILLFGJ_01443 or MAILLFGJ_01894 or MAILLFGJ_00767.
- hydron [periplasm] + 3H-indole [periplasm] → hydron [cytosol] + 3H-indole [cytosol]. Indole transport via proton symport, irreversible (periplasm), encoded by MAILLFGJ_03898.
- hydron [periplasm] + 1-O-methyl-Beta-D-glucuronate [periplasm] → hydron [cytosol] + 1-O-methyl-Beta-D-glucuronate [cytosol]. 1-O-methyl-Beta-D-glucuronate transport via proton symport (periplasm), encoded by MAILLFGJ_02160.
- Ferrichrome [extracellular space] + hydron [periplasm] → Ferrichrome [periplasm] + hydron [cytosol]. Ferrichrome transport via ton system (extracellular), encoded by GAP.
- ATP(4-) [cytosol] + Ferrichrome [periplasm] + H2O [cytosol] → ADP(3-) [cytosol] + Ferrichrome [cytosol] + hydron [cytosol] + phosphate [cytosol]. Ferrichrome transport via ABC system (periplasm), encoded by MAILLFGJ_00660 and MAILLFGJ_00659 and MAILLFGJ_00658.
- Fe(III)hydroxamate [extracellular space] + hydron [periplasm] → Fe(III)hydroxamate [periplasm] + hydron [cytosol]. Fe(III)hydroxamine transport via ton system (extracellular), encoded by GAP.
- ATP(4-) [cytosol] + Fe(III)hydroxamate [periplasm] + H2O [cytosol] → ADP(3-) [cytosol] + Fe(III)hydroxamate [cytosol] + hydron [cytosol] + phosphate [cytosol]. Ferric-dicitrate transport via ABC system (periplasm), encoded by MAILLFGJ_00658 and MAILLFGJ_00659 and MAILLFGJ_00660.
- Generic ferrioxamine-Fe-III [extracellular space] + hydron [periplasm] → Generic ferrioxamine-Fe-III [periplasm] + hydron [cytosol]. Ferroxamine transport via ton system (extracellular), encoded by GAP.
- ATP(4-) [cytosol] + Generic ferrioxamine-Fe-III [periplasm] + H2O [cytosol] → ADP(3-) [cytosol] + Generic ferrioxamine-Fe-III [cytosol] + hydron [cytosol] + phosphate [cytosol]. Ferroxamine transport via ABC system (periplasm), encoded by MAILLFGJ_00659 and MAILLFGJ_00660 and MAILLFGJ_00658.
- menaquinol-8 [cytosol] + nitrate [periplasm] → H2O [periplasm] + menaquinone-8 [cytosol] + nitrite [periplasm]. Nitrate reductase (Menaquinol-8) (periplasm), encoded by MAILLFGJ_02834 and MAILLFGJ_02831 and MAILLFGJ_02830.
- L-ascorbic acid [periplasm] + phosphonatoenolpyruvate [cytosol] → L-ascorbate-6-phosphate [cytosol] + pyruvate [cytosol]. L-ascorbate transport via PEP:Pyr PTS (periplasm), encoded by MAILLFGJ_00204 and MAILLFGJ_00206 and MAILLFGJ_03023 and MAILLFGJ_03024 and MAILLFGJ_00205.
- Maltotriose [extracellular space] → Maltotriose [periplasm]. Maltotriose transport via diffusion (extracellular to periplasm) irreversible, encoded by MAILLFGJ_00037.
- ATP(4-) [cytosol] + H2O [cytosol] + Maltotriose [periplasm] → ADP(3-) [cytosol] + hydron [cytosol] + Maltotriose [cytosol] + phosphate [cytosol]. Maltotriose transport via ABC system (periplasm), encoded by MAILLFGJ_00034 and MAILLFGJ_00036 and MAILLFGJ_00033 and MAILLFGJ_00032.
- Maltotetraose [extracellular space] → Maltotetraose [periplasm]. MaltotetraoseMaltotriose transport via diffusion (extracellular to periplasm) irreversible, encoded by MAILLFGJ_00037.
- ATP(4-) [cytosol] + H2O [cytosol] + Maltotetraose [periplasm] → ADP(3-) [cytosol] + hydron [cytosol] + Maltotetraose [cytosol] + phosphate [cytosol]. Maltotetraose transport via ABC system (periplasm), encoded by MAILLFGJ_00033 and MAILLFGJ_00032 and MAILLFGJ_00034 and MAILLFGJ_00036.
- Maltopentaose [extracellular space] → Maltopentaose [periplasm]. MaltopentaoseMaltotriose transport via diffusion (extracellular to periplasm) irreversible, encoded by MAILLFGJ_00037.
- ATP(4-) [cytosol] + H2O [cytosol] + Maltopentaose [periplasm] → ADP(3-) [cytosol] + hydron [cytosol] + Maltopentaose [cytosol] + phosphate [cytosol]. Maltopentaose transport via ABC system (periplasm), encoded by MAILLFGJ_00036 and MAILLFGJ_00032 and MAILLFGJ_00033 and MAILLFGJ_00034.
- Thiosulfate [extracellular space] ⇌ Thiosulfate [periplasm]. Thiosulfate transport via diffusion (extracellular to periplasm), encoded by MAILLFGJ_00767 or MAILLFGJ_01443 or MAILLFGJ_01894 or MAILLFGJ_02844.
- ATP(4-) [cytosol] + H2O [cytosol] + Thiosulfate [periplasm] → ADP(3-) [cytosol] + hydron [cytosol] + phosphate [cytosol] + Thiosulfate [cytosol]. Thiosulfate transport via ABC system (periplasm), encoded by (MAILLFGJ_03030 and MAILLFGJ_03029 and MAILLFGJ_03031 and MAILLFGJ_04660) or (MAILLFGJ_03029 and MAILLFGJ_03032 and MAILLFGJ_03031 and MAILLFGJ_03030).
- ATP(4-) [cytosol] + H2O [cytosol] + Cold adapted KDO(2)-lipid (A) [cytosol] → ADP(3-) [cytosol] + hydron [cytosol] + Cold adapted KDO(2)-lipid (A) [periplasm] + phosphate [cytosol]. Lipid (cold) A transport via ABC system (periplasm), encoded by MAILLFGJ_01428.
- ATP(4-) [cytosol] + H2O [cytosol] + Cold adapted KDO(2)-lipid (A) [periplasm] → ADP(3-) [cytosol] + hydron [cytosol] + Cold adapted KDO(2)-lipid (A) [extracellular space] + phosphate [cytosol]. Cold lipid A transport via ABC system (periplasm to extracellular), encoded by MAILLFGJ_00274 and MAILLFGJ_00273 and MAILLFGJ_03936 and MAILLFGJ_03938 and MAILLFGJ_03937 and MAILLFGJ_00566 and MAILLFGJ_01161.
- D-Methionine [extracellular space] ⇌ D-Methionine [periplasm]. D-methionine transport via diffusion (extracellular to periplasm), encoded by MAILLFGJ_00767 or MAILLFGJ_01443 or MAILLFGJ_01894 or MAILLFGJ_02844.
- ATP(4-) [cytosol] + H2O [cytosol] + D-Methionine [periplasm] → ADP(3-) [cytosol] + hydron [cytosol] + D-Methionine [cytosol] + phosphate [cytosol]. D-methionine transport via ABC system (periplasm), encoded by MAILLFGJ_00705 and MAILLFGJ_00706 and MAILLFGJ_00704.
- 1,4-alpha-D-glucan [extracellular space] → 1,4-alpha-D-glucan [periplasm]. 1,4-alpha-D-glucan transport via diffusion (extracellular to periplasm) irreversible, encoded by MAILLFGJ_00037.
- 1,4-alpha-D-glucan [periplasm] + ATP(4-) [cytosol] + H2O [cytosol] → 1,4-alpha-D-glucan [cytosol] + ADP(3-) [cytosol] + hydron [cytosol] + phosphate [cytosol]. 1,4-alpha-D-glucan transport via ABC system (periplasm), encoded by MAILLFGJ_00032 and MAILLFGJ_00034 and MAILLFGJ_00036 and MAILLFGJ_00033.
- L-alanine-D-glutamate-meso-2,6-diaminoheptanedioate-D-alanine [extracellular space] ⇌ L-alanine-D-glutamate-meso-2,6-diaminoheptanedioate-D-alanine [periplasm]. LalaDgluMdapDala (pentapeptide) transport via diffusion (extracellular to periplasm), encoded by MAILLFGJ_00767 or MAILLFGJ_01443 or MAILLFGJ_01894 or MAILLFGJ_02844.
- L-alanine-D-glutamate-meso-2,6-diaminoheptanedioate-D-alanine [periplasm] + ATP(4-) [cytosol] + H2O [cytosol] → L-alanine-D-glutamate-meso-2,6-diaminoheptanedioate-D-alanine [cytosol] + ADP(3-) [cytosol] + hydron [cytosol] + phosphate [cytosol]. Tetrapeptide (LalaDgluMdapDala) transport via ABC system (periplasm), encoded by (MAILLFGJ_01733 and MAILLFGJ_01737 and MAILLFGJ_01734 and MAILLFGJ_01735 and MAILLFGJ_01736) or (MAILLFGJ_02807 and MAILLFGJ_02810 and MAILLFGJ_02808 and MAILLFGJ_02809).
- L-alanine-D-glutamate-meso-2,6-diaminoheptanedioate [extracellular space] ⇌ L-alanine-D-glutamate-meso-2,6-diaminoheptanedioate [periplasm]. LalaDgluMdap (tripeptide) transport via diffusion (extracellular to periplasm), encoded by MAILLFGJ_00767 or MAILLFGJ_01443 or MAILLFGJ_01894 or MAILLFGJ_02844.
- L-alanine-D-glutamate-meso-2,6-diaminoheptanedioate [periplasm] + ATP(4-) [cytosol] + H2O [cytosol] → L-alanine-D-glutamate-meso-2,6-diaminoheptanedioate [cytosol] + ADP(3-) [cytosol] + hydron [cytosol] + phosphate [cytosol]. Tripeptide (LalaDgluMdap) transport via ABC system (periplasm), encoded by (MAILLFGJ_01735 and MAILLFGJ_01737 and MAILLFGJ_01734 and MAILLFGJ_01822 and MAILLFGJ_01736) or (MAILLFGJ_02807 and MAILLFGJ_02810 and MAILLFGJ_02808 and MAILLFGJ_02809) or (MAILLFGJ_01735 and MAILLFGJ_01737 and MAILLFGJ_01736 and MAILLFGJ_01734 and MAILLFGJ_01733).
- N-Acetyl-D-glucosamine(anhydrous)N-Acetylmuramic acid [extracellular space] ⇌ N-Acetyl-D-glucosamine(anhydrous)N-Acetylmuramic acid [periplasm]. GlcNAc-anhMurNAc transport via diffusion (extracellular to periplasm), encoded by MAILLFGJ_00767 or MAILLFGJ_01443 or MAILLFGJ_01894 or MAILLFGJ_02844.
- Undecaprenyl phosphate-4-amino-4-deoxy-L-arabinose [cytosol] → Undecaprenyl phosphate-4-amino-4-deoxy-L-arabinose [periplasm]. Transport (cytoplasm to periplasm), encoded by MAILLFGJ_02885 and MAILLFGJ_02884.
- 2-Acyl-sn-glycero-3-phosphoethanolamine (n-C12:0) [periplasm] → 2-Acyl-sn-glycero-3-phosphoethanolamine (n-C12:0) [cytosol]. 2-Acyl-sn-glycero-3-phosphoethanolamine (n-C12:0) transporter via facilitated diffusion (periplasm), encoded by MAILLFGJ_03516.
- 2-dodecanoyl-sn-glycerol 3-phosphate [periplasm] → 2-dodecanoyl-sn-glycerol 3-phosphate [cytosol]. 2-Acyl-sn-glycero-3-phosphatidate (n-C12:0) transporter via facilitated diffusion (periplasm), encoded by MAILLFGJ_03516.
- 2-Acyl-sn-glycero-3-phosphoglycerol (n-C18:0) [periplasm] → 2-Acyl-sn-glycero-3-phosphoglycerol (n-C18:0) [cytosol]. 2-Acyl-sn-glycero-3-phosphoglycerol (n-C18:0) transporter via facilitated diffusion (periplasm), encoded by MAILLFGJ_03516.
- 2-Acyl-sn-glycero-3-phosphoglycerol (n-C14:1) [periplasm] → 2-Acyl-sn-glycero-3-phosphoglycerol (n-C14:1) [cytosol]. 2-Acyl-sn-glycero-3-phosphoglycerol (n-C14:1) transporter via facilitated diffusion (periplasm), encoded by MAILLFGJ_03516.
- 2-Acyl-sn-glycero-3-phosphoglycerol (n-C16:1) [periplasm] → 2-Acyl-sn-glycero-3-phosphoglycerol (n-C16:1) [cytosol]. 2-Acyl-sn-glycero-3-phosphoglycerol (n-C16:1) transporter via facilitated diffusion (periplasm), encoded by MAILLFGJ_03516.
- 2-Acyl-sn-glycero-3-phosphoglycerol (n-C18:1) [periplasm] → 2-Acyl-sn-glycero-3-phosphoglycerol (n-C18:1) [cytosol]. 2-Acyl-sn-glycero-3-phosphoglycerol (n-C18:1) transporter via facilitated diffusion (periplasm), encoded by MAILLFGJ_03516.
- ATP(4-) [cytosol] + H2O [cytosol] + Phosphatidylglycerol (dihexadec-9-enoyl, n-C16:1) [cytosol] → ADP(3-) [cytosol] + hydron [cytosol] + Phosphatidylglycerol (dihexadec-9-enoyl, n-C16:1) [periplasm] + phosphate [cytosol]. Phosphatidylglycerol transport via ABC system (n-C16:1, periplasm), encoded by MAILLFGJ_01428.
- ATP(4-) [cytosol] + H2O [cytosol] + Phosphatidylglycerophosphate (didodecanoyl, n-C12:0) [cytosol] → ADP(3-) [cytosol] + hydron [cytosol] + Phosphatidylglycerophosphate (didodecanoyl, n-C12:0) [periplasm] + phosphate [cytosol]. Phosphatidylglycerophosphate transport via ABC system (n-C12:0, periplasm), encoded by MAILLFGJ_01428.
- ATP(4-) [cytosol] + H2O [cytosol] + Phosphatidylglycerophosphate (dihexadec-9-enoyl, n-C16:1) [cytosol] → ADP(3-) [cytosol] + hydron [cytosol] + Phosphatidylglycerophosphate (dihexadec-9-enoyl, n-C16:1) [periplasm] + phosphate [cytosol]. Phosphatidylglycerophosphate transport via ABC system (n-C16:1, periplasm), encoded by MAILLFGJ_01428.
- ATP(4-) [cytosol] + H2O [cytosol] + Phosphatidylglycerophosphate (dioctadec-11-enoyl, n-C18:1) [cytosol] → ADP(3-) [cytosol] + hydron [cytosol] + Phosphatidylglycerophosphate (dioctadec-11-enoyl, n-C18:1) [periplasm] + phosphate [cytosol]. Phosphatidylglycerophosphate transport via ABC system (n-C18:1, periplasm), encoded by MAILLFGJ_01428.
- ATP(4-) [cytosol] + H2O [cytosol] + 1,2-didodecanoyl-sn-glycerol 3-phosphate [cytosol] → ADP(3-) [cytosol] + hydron [cytosol] + 1,2-didodecanoyl-sn-glycerol 3-phosphate [periplasm] + phosphate [cytosol]. Phosphatidate transport via ABC system (n-C12:0, periplasm), encoded by MAILLFGJ_01428.
- ATP(4-) [cytosol] + H2O [cytosol] + 1,2-dioctadec-11-enoyl-sn-glycerol 3-phosphate [cytosol] → ADP(3-) [cytosol] + hydron [cytosol] + 1,2-dioctadec-11-enoyl-sn-glycerol 3-phosphate [periplasm] + phosphate [cytosol]. Phosphatidate transport via ABC system (n-C18:1, periplasm), encoded by MAILLFGJ_01428.
- 2-Acyl-sn-glycero-3-phosphoglycerol (n-C14:0) [periplasm] → 2-Acyl-sn-glycero-3-phosphoglycerol (n-C14:0) [cytosol]. 2-Acyl-sn-glycero-3-phosphoglycerol (n-C14:0) transporter via facilitated diffusion (periplasm), encoded by MAILLFGJ_03516.
- 2-Acyl-sn-glycero-3-phosphoglycerol (n-C16:0) [periplasm] → 2-Acyl-sn-glycero-3-phosphoglycerol (n-C16:0) [cytosol]. 2-Acyl-sn-glycero-3-phosphoglycerol (n-C16:0) transporter via facilitated diffusion (periplasm), encoded by MAILLFGJ_03516.
- ATP(4-) [cytosol] + H2O [cytosol] + Phosphatidylglycerol (dihexadecanoyl, n-C16:0) [cytosol] → ADP(3-) [cytosol] + hydron [cytosol] + Phosphatidylglycerol (dihexadecanoyl, n-C16:0) [periplasm] + phosphate [cytosol]. Phosphatidylglycerol transport via ABC system (n-C16:0, periplasm), encoded by MAILLFGJ_01428.
- ATP(4-) [cytosol] + H2O [cytosol] + Phosphatidylglycerophosphate (ditetradecanoyl, n-C14:0) [cytosol] → ADP(3-) [cytosol] + hydron [cytosol] + Phosphatidylglycerophosphate (ditetradecanoyl, n-C14:0) [periplasm] + phosphate [cytosol]. Phosphatidylglycerophosphate transport via ABC system (n-C14:0, periplasm), encoded by MAILLFGJ_01428.
- Maltohexaose [extracellular space] → Maltohexaose [periplasm]. Maltohexaose transport via diffusion (extracellular to periplasm) irreversible, encoded by MAILLFGJ_00037.
- ATP(4-) [cytosol] + H2O [cytosol] + Maltohexaose [periplasm] → ADP(3-) [cytosol] + hydron [cytosol] + Maltohexaose [cytosol] + phosphate [cytosol]. Maltohexaose transport via ABC system (periplasm), encoded by MAILLFGJ_00034 and MAILLFGJ_00032 and MAILLFGJ_00033 and MAILLFGJ_00036.
- 2,3-diaminopropionate [extracellular space] ⇌ 2,3-diaminopropionate [periplasm]. 2,3-diaminopropionate transport via diffusion, encoded by MAILLFGJ_00767 or MAILLFGJ_01443 or MAILLFGJ_01894 or MAILLFGJ_02844.
- 2 undecaprenyldiphospho-N-acetyl-(N-acetylglucosaminyl)muramoyl-L-alanyl-D-gamma-glutamyl-meso-2,6-diaminopimeloyl-D-alanyl-D-alanine(4-) [cytosol] → 2 hydron [cytosol] + Two linked disacharide pentapeptide murein units (uncrosslinked, middle of chain) [periplasm] + 2 ditrans,polycis-undecaprenyl diphosphate(3-) [cytosol]. Murein polymerizing transglycosylase, encoded by (MAILLFGJ_01579 and MAILLFGJ_00598 and MAILLFGJ_03945) or (MAILLFGJ_04126 and MAILLFGJ_01579 and MAILLFGJ_00598) or (MAILLFGJ_03125 and MAILLFGJ_01579 and MAILLFGJ_00598) or (MAILLFGJ_00656 and MAILLFGJ_01579 and MAILLFGJ_00598).
- Two linked disacharide pentapeptide murein units (uncrosslinked, middle of chain) [periplasm] + undecaprenyldiphospho-N-acetyl-(N-acetylglucosaminyl)muramoyl-L-alanyl-D-gamma-glutamyl-meso-2,6-diaminopimeloyl-D-alanyl-D-alanine(4-) [cytosol] → hydron [cytosol] + Three linked disacharide pentapeptide murein units (uncrosslinked, middle of chain) [periplasm] + ditrans,polycis-undecaprenyl diphosphate(3-) [cytosol]. Murein polymerizing transglycosylase 2 (three linked units), encoded by (MAILLFGJ_00656 and MAILLFGJ_01579 and MAILLFGJ_00598) or (MAILLFGJ_01579 and MAILLFGJ_00598 and MAILLFGJ_03945) or (MAILLFGJ_04126 and MAILLFGJ_01579 and MAILLFGJ_00598) or (MAILLFGJ_03125 and MAILLFGJ_01579 and MAILLFGJ_00598).
- D-glucopyranose [extracellular space] ⇌ D-glucopyranose [periplasm]. glucose transport via diffusion (extracellular to periplasm), encoded by MAILLFGJ_00767 or MAILLFGJ_01443 or MAILLFGJ_01894 or MAILLFGJ_02844.
- ATP(4-) [cytosol] + Core oligosaccharide lipid A [cytosol] + H2O [cytosol] → ADP(3-) [cytosol] + Core oligosaccharide lipid A [periplasm] + hydron [cytosol] + phosphate [cytosol]. Core oligosaccharide lipid A transport via ABC system (periplasm), encoded by MAILLFGJ_01428.
- ATP(4-) [cytosol] + Core oligosaccharide lipid A [periplasm] + H2O [cytosol] → ADP(3-) [cytosol] + Core oligosaccharide lipid A [extracellular space] + hydron [cytosol] + phosphate [cytosol]. Core oligosaccharide lipid A transport via ABC system (periplasm to extracellular), encoded by MAILLFGJ_01161 and MAILLFGJ_03937 and MAILLFGJ_00274 and MAILLFGJ_03938 and MAILLFGJ_03936 and MAILLFGJ_00566 and MAILLFGJ_00273.
- ATP(4-) [cytosol] + H2O [cytosol] + Phosphatidylethanolamine (ditetradec-7-enoyl, n-C14:1) [cytosol] → ADP(3-) [cytosol] + hydron [cytosol] + Phosphatidylethanolamine (ditetradec-7-enoyl, n-C14:1) [periplasm] + phosphate [cytosol]. Phosphatidylethanolamine transport via ABC system (n-C14:1, periplasm), encoded by MAILLFGJ_01428.
- ATP(4-) [cytosol] + H2O [cytosol] + Phosphatidylethanolamine (dihexadec-9enoyl, n-C16:1) [cytosol] → ADP(3-) [cytosol] + hydron [cytosol] + Phosphatidylethanolamine (dihexadec-9enoyl, n-C16:1) [periplasm] + phosphate [cytosol]. Phosphatidylethanolamine transport via ABC system (n-C16:1, periplasm), encoded by MAILLFGJ_01428.
- ATP(4-) [cytosol] + H2O [cytosol] + Phosphatidylglycerol (ditetradecanoyl, n-C14:0) [cytosol] → ADP(3-) [cytosol] + hydron [cytosol] + Phosphatidylglycerol (ditetradecanoyl, n-C14:0) [periplasm] + phosphate [cytosol]. Phosphatidylglycerol transport via ABC system (n-C14:0, periplasm), encoded by MAILLFGJ_01428.
- ATP(4-) [cytosol] + H2O [cytosol] + Phosphatidylglycerol (ditetradec-7-enoyl, n-C14:1) [cytosol] → ADP(3-) [cytosol] + hydron [cytosol] + Phosphatidylglycerol (ditetradec-7-enoyl, n-C14:1) [periplasm] + phosphate [cytosol]. Phosphatidylglycerol transport via ABC system (n-C14:1, periplasm), encoded by MAILLFGJ_01428.
- ATP(4-) [cytosol] + H2O [cytosol] + Phosphatidylglycerol (dioctadecanoyl, n-C18:0) [cytosol] → ADP(3-) [cytosol] + hydron [cytosol] + Phosphatidylglycerol (dioctadecanoyl, n-C18:0) [periplasm] + phosphate [cytosol]. Phosphatidylglycerol transport via ABC system (n-C18:0, periplasm), encoded by MAILLFGJ_01428.
- ATP(4-) [cytosol] + H2O [cytosol] + Phosphatidylglycerol (dioctadec-11-enoyl, n-C18:1) [cytosol] → ADP(3-) [cytosol] + hydron [cytosol] + Phosphatidylglycerol (dioctadec-11-enoyl, n-C18:1) [periplasm] + phosphate [cytosol]. Phosphatidylglycerol transport via ABC system (n-C18:1, periplasm), encoded by MAILLFGJ_01428.
- ATP(4-) [cytosol] + H2O [cytosol] + Phosphatidylglycerophosphate (ditetradec-7-enoyl, n-C14:1) [cytosol] → ADP(3-) [cytosol] + hydron [cytosol] + Phosphatidylglycerophosphate (ditetradec-7-enoyl, n-C14:1) [periplasm] + phosphate [cytosol]. Phosphatidylglycerophosphate transport via ABC system (n-C14:1, periplasm), encoded by MAILLFGJ_01428.
- ATP(4-) [cytosol] + H2O [cytosol] + Phosphatidylglycerophosphate (dihexadecanoyl, n-C16:0) [cytosol] → ADP(3-) [cytosol] + hydron [cytosol] + Phosphatidylglycerophosphate (dihexadecanoyl, n-C16:0) [periplasm] + phosphate [cytosol]. Phosphatidylglycerophosphate transport via ABC system (n-C16:0, periplasm), encoded by MAILLFGJ_01428.
- ATP(4-) [cytosol] + H2O [cytosol] + Phosphatidylglycerophosphate (dioctadecanoyl, n-C18:0) [cytosol] → ADP(3-) [cytosol] + hydron [cytosol] + Phosphatidylglycerophosphate (dioctadecanoyl, n-C18:0) [periplasm] + phosphate [cytosol]. Phosphatidylglycerophosphate transport via ABC system (n-C18:0, periplasm), encoded by MAILLFGJ_01428.
- ATP(4-) [cytosol] + H2O [cytosol] + Phosphatidylglycerol (didodecanoyl, n-C12:0) [cytosol] → ADP(3-) [cytosol] + hydron [cytosol] + Phosphatidylglycerol (didodecanoyl, n-C12:0) [periplasm] + phosphate [cytosol]. Phosphatidylglycerol transport via ABC system (n-C12:0, periplasm), encoded by MAILLFGJ_01428.
- ATP(4-) [cytosol] + H2O [cytosol] + Phosphatidylethanolamine (ditetradecanoyl, n-C14:0) [cytosol] → ADP(3-) [cytosol] + hydron [cytosol] + Phosphatidylethanolamine (ditetradecanoyl, n-C14:0) [periplasm] + phosphate [cytosol]. Phosphatidylethanolamine transport via ABC system (n-C14:0, periplasm), encoded by MAILLFGJ_01428.
- 2-Acyl-sn-glycero-3-phosphoethanolamine (n-C14:1) [periplasm] → 2-Acyl-sn-glycero-3-phosphoethanolamine (n-C14:1) [cytosol]. 2-Acyl-sn-glycero-3-phosphoethanolamine (n-C14:1) transporter via facilitated diffusion (periplasm), encoded by MAILLFGJ_03516.
- 2-Acyl-sn-glycero-3-phosphoethanolamine (n-C16:1) [periplasm] → 2-Acyl-sn-glycero-3-phosphoethanolamine (n-C16:1) [cytosol]. 2-Acyl-sn-glycero-3-phosphoethanolamine (n-C16:1) transporter via facilitated diffusion (periplasm), encoded by MAILLFGJ_03516.
- 2-hexadec-9-enoyl-sn-glycerol 3-phosphate [periplasm] → 2-hexadec-9-enoyl-sn-glycerol 3-phosphate [cytosol]. 2-Acyl-sn-glycero-3-phosphatidate (n-C16:1) transporter via facilitated diffusion (periplasm), encoded by MAILLFGJ_03516.
- 2-octadec-11-enoyl-sn-glycerol 3-phosphate [periplasm] → 2-octadec-11-enoyl-sn-glycerol 3-phosphate [cytosol]. 2-Acyl-sn-glycero-3-phosphatidate (n-C18:1) transporter via facilitated diffusion (periplasm), encoded by MAILLFGJ_03516.
- 2-Acyl-sn-glycero-3-phosphoglycerol (n-C12:0) [periplasm] → 2-Acyl-sn-glycero-3-phosphoglycerol (n-C12:0) [cytosol]. 2-Acyl-sn-glycero-3-phosphoglycerol (n-C12:0) transporter via facilitated diffusion (periplasm), encoded by MAILLFGJ_03516.
- ATP(4-) [cytosol] + H2O [cytosol] + 1,2-ditetradec-7-enoyl-sn-glycerol 3-phosphate [cytosol] → ADP(3-) [cytosol] + hydron [cytosol] + 1,2-ditetradec-7-enoyl-sn-glycerol 3-phosphate [periplasm] + phosphate [cytosol]. Phosphatidate transport via ABC system (n-C14:1, periplasm), encoded by MAILLFGJ_01428.
- ATP(4-) [cytosol] + H2O [cytosol] + 1,2-dihexadec-9-enoyl-sn-glycerol 3-phosphate [cytosol] → ADP(3-) [cytosol] + hydron [cytosol] + 1,2-dihexadec-9-enoyl-sn-glycerol 3-phosphate [periplasm] + phosphate [cytosol]. Phosphatidate transport via ABC system (n-C16:1, periplasm), encoded by MAILLFGJ_01428.
- ATP(4-) [cytosol] + H2O [cytosol] + 1,2-dioctadecanoyl-sn-glycerol 3-phosphate [cytosol] → ADP(3-) [cytosol] + hydron [cytosol] + 1,2-dioctadecanoyl-sn-glycerol 3-phosphate [periplasm] + phosphate [cytosol]. Phosphatidate transport via ABC system (n-C18:0, periplasm), encoded by MAILLFGJ_01428.
- ATP(4-) [cytosol] + H2O [cytosol] + Phosphatidylethanolamine (didodecanoyl, n-C12:0) [cytosol] → ADP(3-) [cytosol] + hydron [cytosol] + Phosphatidylethanolamine (didodecanoyl, n-C12:0) [periplasm] + phosphate [cytosol]. Phosphatidylethanolamine transport via ABC system (n-C12:0, periplasm), encoded by MAILLFGJ_01428.
- Periplasmic protein disulfide isomerase I (reduced) [periplasm] + ubiquinone-8 [cytosol] → Periplasmic protein disulfide isomerase I (oxidized) [periplasm] + ubiquinol-8 [cytosol]. DsbA protein reoxidation reaction (aerobic), encoded by MAILLFGJ_01671 and MAILLFGJ_04598.
- Protein disulfide isomerase II (oxidized) [periplasm] + Fused thiol:disulfide interchange protein (reduced) [cytosol] → Protein disulfide isomerase II (reduced) [periplasm] + Fused thiol:disulfide interchange protein (oxidized) [cytosol]. Thiol:disulfide reductase (DsbC), encoded by MAILLFGJ_03610 and MAILLFGJ_00143.
- 2-Acyl-sn-glycero-3-phosphoethanolamine (n-C18:1) [periplasm] → 2-Acyl-sn-glycero-3-phosphoethanolamine (n-C18:1) [cytosol]. 2-Acyl-sn-glycero-3-phosphoethanolamine (n-C18:1) transporter via facilitated diffusion (periplasm), encoded by MAILLFGJ_03516.
- 2-tetradecanoyl-sn-glycerol 3-phosphate [periplasm] → 2-tetradecanoyl-sn-glycerol 3-phosphate [cytosol]. 2-Acyl-sn-glycero-3-phosphatidate (n-C14:0) transporter via facilitated diffusion (periplasm), encoded by MAILLFGJ_03516.
- 2-hexadecanoyl-sn-glycerol 3-phosphate [periplasm] → 2-hexadecanoyl-sn-glycerol 3-phosphate [cytosol]. 2-Acyl-sn-glycero-3-phosphatidate (n-C16:0) transporter via facilitated diffusion (periplasm), encoded by MAILLFGJ_03516.
- 2-octadecanoyl-sn-glycerol 3-phosphate [periplasm] → 2-octadecanoyl-sn-glycerol 3-phosphate [cytosol]. 2-Acyl-sn-glycero-3-phosphatidate (n-C18:0) transporter via facilitated diffusion (periplasm), encoded by MAILLFGJ_03516.
- 2-tetradec-7-enoyl-sn-glycerol 3-phosphate [periplasm] → 2-tetradec-7-enoyl-sn-glycerol 3-phosphate [cytosol]. 2-Acyl-sn-glycero-3-phosphatidate (n-C14:1) transporter via facilitated diffusion (periplasm), encoded by MAILLFGJ_03516.
- ATP(4-) [cytosol] + H2O [cytosol] + Phosphatidylethanolamine (dioctadec-11-enoyl, n-C18:1) [cytosol] → ADP(3-) [cytosol] + hydron [cytosol] + Phosphatidylethanolamine (dioctadec-11-enoyl, n-C18:1) [periplasm] + phosphate [cytosol]. Phosphatidylethanolamine transport via ABC system (n-C18:1, periplasm), encoded by MAILLFGJ_01428.
- Fused thiol:disulfide interchange protein (reduced) [cytosol] + Periplasmic disulfide isomerase/thiol-disulphide oxidase (oxidized) [periplasm] → Fused thiol:disulfide interchange protein (oxidized) [cytosol] + Periplasmic disulfide isomerase/thiol-disulphide oxidase (reduced) [periplasm]. Thiol:disulfide reductase (DsbG), encoded by MAILLFGJ_01125 and MAILLFGJ_00143.
- 4-Amino-4-deoxy-L-arabinose modified core oligosaccharide lipid A [periplasm] + ATP(4-) [cytosol] + H2O [cytosol] → 4-Amino-4-deoxy-L-arabinose modified core oligosaccharide lipid A [extracellular space] + ADP(3-) [cytosol] + hydron [cytosol] + phosphate [cytosol]. Arabinose modified core oligosaccharide lipid A transport via ABC system (periplasm to extracellular), encoded by MAILLFGJ_00274 and MAILLFGJ_00273 and MAILLFGJ_03936 and MAILLFGJ_03938 and MAILLFGJ_03937 and MAILLFGJ_00566 and MAILLFGJ_01161.
- ATP(4-) [cytosol] + (enterobacterial common antigen)x4 core oligosaccharide lipid A [periplasm] + H2O [cytosol] → ADP(3-) [cytosol] + (enterobacterial common antigen)x4 core oligosaccharide lipid A [extracellular space] + hydron [cytosol] + phosphate [cytosol]. Enterobacterial common antigen (x4) core oligosaccharide lipid A transport via ABC system (periplasm to extracellular), encoded by MAILLFGJ_00274 and MAILLFGJ_00273 and MAILLFGJ_03936 and MAILLFGJ_03938 and MAILLFGJ_03937 and MAILLFGJ_00566 and MAILLFGJ_01161.
- ATP(4-) [cytosol] + Core oligosaccharide lipid A diphosphate [periplasm] + H2O [cytosol] → ADP(3-) [cytosol] + Core oligosaccharide lipid A diphosphate [extracellular space] + hydron [cytosol] + phosphate [cytosol]. Core oligosaccharide lipid A diphosphate transport via ABC system (periplasm to extracellular), encoded by MAILLFGJ_00274 and MAILLFGJ_00273 and MAILLFGJ_03936 and MAILLFGJ_03938 and MAILLFGJ_03937 and MAILLFGJ_00566 and MAILLFGJ_01161.
- ATP(4-) [cytosol] + 2-3-dihydroxybenzoylserine trimer-Fe-III [periplasm] + H2O [cytosol] → ADP(3-) [cytosol] + 2-3-dihydroxybenzoylserine trimer-Fe-III [cytosol] + hydron [cytosol] + phosphate [cytosol]. 23dhbsz3 Fe III transport via ABC system periplasm, encoded by MAILLFGJ_01108 and MAILLFGJ_01109 and MAILLFGJ_01110 and MAILLFGJ_01112.
- FAD [cytosol] → FAD [periplasm]. FAD transporter, periplasm, encoded by MAILLFGJ_02599.
- Poly-?-1,6-N-acetyl-D-glucosamine [cytosol] → Poly-?-1,6-N-acetyl-D-glucosamine [periplasm]. Transport of poly-?-1,6-N-acetyl-D-glucosamine (poly-?-1,6-N-acetyl-D-glucosamine synthase), encoded by MAILLFGJ_01534 and MAILLFGJ_01535.
- FAD [periplasm] ⇌ FAD [extracellular space]. FAD transport, outer membrane, encoded by MAILLFGJ_00767 or MAILLFGJ_02844 or MAILLFGJ_01894 or MAILLFGJ_01443.
- 1-O-methyl-Beta-D-glucuronate [extracellular space] ⇌ 1-O-methyl-Beta-D-glucuronate [periplasm]. 1-O-methyl-Beta-D-glucuronate via diffusion (extracellular), encoded by MAILLFGJ_01894 or MAILLFGJ_00767 or MAILLFGJ_02844 or MAILLFGJ_01443.
- FMN [cytosol] → FMN [periplasm]. FMN transporter, periplasm, encoded by MAILLFGJ_02599.
- FMN [periplasm] ⇌ FMN [extracellular space]. FMN transport, outer membrane, encoded by MAILLFGJ_01443 or MAILLFGJ_00767 or MAILLFGJ_02844 or MAILLFGJ_01894.
- manganese(2+) [cytosol] → manganese(2+) [periplasm]. manganese transport in via permease (no H+), encoded by MAILLFGJ_02368.
- ATP(4-) [cytosol] + H2O [cytosol] + (O16 antigen)x4 core oligosaccharide lipid A [periplasm] → ADP(3-) [cytosol] + hydron [cytosol] + (O16 antigen)x4 core oligosaccharide lipid A [extracellular space] + phosphate [cytosol]. O16 antigen (x4) core oligosaccharide lipid A transport via ABC system (periplasm to extracellular), encoded by MAILLFGJ_00274 and MAILLFGJ_00273 and MAILLFGJ_03936 and MAILLFGJ_03938 and MAILLFGJ_03937 and MAILLFGJ_00566 and MAILLFGJ_01161.
- ATP(4-) [cytosol] + Phosphoethanolamine KDO(2)-lipid (A) [periplasm] + H2O [cytosol] → ADP(3-) [cytosol] + Phosphoethanolamine KDO(2)-lipid (A) [extracellular space] + hydron [cytosol] + phosphate [cytosol]. Phosphoethanolamine lipid A transport via ABC system (periplasm to extracellular), encoded by MAILLFGJ_00274 and MAILLFGJ_00273 and MAILLFGJ_03936 and MAILLFGJ_03938 and MAILLFGJ_03937 and MAILLFGJ_00566 and MAILLFGJ_01161.
- O16 antigen undecaprenyl diphosphate [cytosol] → O16 antigen undecaprenyl diphosphate [periplasm]. O16 antigen (flippase, cytoplasm to periplasm), encoded by GAP.
- 1' Phosphoethanolamin lipidIVa [periplasm] → Periplasmic lipid A binding protein [periplasm] + 1' Phosphoethanolamin lipidIVa [extracellular space]. Phosphoethanolamine lipid IVa transport via vector periplasm to extracellular, encoded by MAILLFGJ_01924.

Subsystem: Transport